Terpenoid backbone biosynthesis in Clostridioides difficile 630
Subsystem of Clostridium difficile 630 (csbl/Jenior_CdifficileGENRE_2021), a genome-scale metabolic model of Clostridioides difficile 630. It holds 10 reactions and 8 genes.
The model file names no subsystems; reactions are grouped by the subsystem or pathway that their identifiers have in BiGG, VMH, KEGG or MetaCyc, so a group may be only a fragment of its pathway.

1. 1-Deoxy-D-xylulose-5-phosphate isomeroreductase (rxn03958_c), EC 1.1.1.267
   NADP + 2-C-methyl-D-erythritol4-phosphate <-> NADPH + H+ + 1-deoxy-D-xylulose5-phosphate  (cytosol)
   Genes: 272563.8.peg.2243

2. (E)-4-hydroxy-3-methylbut-2-en-1-yl diphosphate reductase (rxn08352_c), EC 1.17.1.2
   NADH + H+ + 1-Hydroxy-2-methyl-2-butenyl 4-diphosphate -> H2O + NAD + DMAPP  (cytosol)
   Genes: 272563.8.peg.1908

3. Geranyl-diphosphate synthase (rxn01213_c), EC 2.5.1.1
   Isopentenyldiphosphate + DMAPP <-> PPi + H+ + Geranyldiphosphate  (cytosol)
   Genes: 272563.8.peg.1264

4. Geranyl-diphosphate:isopentenyl-diphosphate geranyltrans-transferase (rxn01466_c), EC 2.5.1.10
   Isopentenyldiphosphate + Geranyldiphosphate <-> PPi + H+ + Farnesyldiphosphate  (cytosol)
   Genes: 272563.8.peg.1264 or 272563.8.peg.1264

5. Undecaprenyl diphosphate synthase (rxn09345_c), EC 2.5.1.31
   8 Isopentenyldiphosphate + Farnesyldiphosphate <-> 8 PPi + 8 H+ + Bactoprenyl diphosphate  (cytosol)
   Genes: 272563.8.peg.2248 or 272563.8.peg.2889

6. isopentenyl-diphosphate:NAD+ oxidoreductase (rxn08756_c), EC 1.17.1.2
   NADH + H+ + 1-Hydroxy-2-methyl-2-butenyl 4-diphosphate -> H2O + NAD + Isopentenyldiphosphate  (cytosol)
   Genes: 272563.8.peg.1908

7. CTP: 2-C-Methyl-D-erythritol 4-phosphate cytidylyltransferase (rxn03907_c), EC 2.7.7.60
   CTP + 2-C-methyl-D-erythritol4-phosphate <-> PPi + 4--cytidine5-diphospho-2-C-methyl-D-erythritol  (cytosol)
   Genes: 272563.8.peg.56

8. ATP:4-(Cytidine 5'-diphospho)-2-C-methyl-D-erythritol 2-phosphotransferase (rxn03908_c), EC 2.7.1.148
   ATP + 4--cytidine5-diphospho-2-C-methyl-D-erythritol -> ADP + H+ + 2-phospho-4--cytidine5-diphospho-2-C-methyl-D-erythritol  (cytosol)
   Genes: 272563.8.peg.3736

9. 2-Phospho-4-(cytidine 5'-diphospho)-2-C-methyl-D-erythritol CMP-lyase (cyclizing) (rxn03910_c), EC 4.6.1.12
   2-phospho-4--cytidine5-diphospho-2-C-methyl-D-erythritol <-> CMP + 2-C-methyl-D-erythritol2-4-cyclodiphosphate  (cytosol)
   Genes: 272563.8.peg.57

10. isopentenyl-diphosphate:NAD(P)+ oxidoreductase (rxn04113_c), EC 1.17.1.2
   NADPH + H+ + 1-Hydroxy-2-methyl-2-butenyl 4-diphosphate -> H2O + NADP + Isopentenyldiphosphate  (cytosol)
   Genes: 272563.8.peg.1908

Genes: 272563.8.peg.2243, 272563.8.peg.57, 272563.8.peg.3736, 272563.8.peg.1908, 272563.8.peg.56, 272563.8.peg.1264, 272563.8.peg.2248, 272563.8.peg.2889